AGORA2 Acinetobacter baumannii Canada BC 5: Vitamin B2 metabolism
Organism: Acinetobacter baumannii Canada BC 5
13 reactions and 12 genes.

1. 3,4-Dihydroxy-2-butanone-4-phosphate synthase (DB4PS), EC 4.1.99.12
   D-ribulose 5-phosphate(2-) -> 3,4-dihydroxy-2-butanone 4-phosphate + Formate + H+  (cytosol)
   Genes: 903895.3."303_6.peg or 903895.3.3182_6".peg
   MetaNetX MNXR26412

2. riboflavin synthase (RBFSa), EC 2.5.1.9
   4-(1-D-Ribitylamino)-5-aminouracil + 3,4-dihydroxy-2-butanone 4-phosphate -> 6,7-Dimethyl-8-(1-D-ribityl)lumazine + 2 H2O + phosphate  (cytosol)
   Genes: 903895.3.3183_8.peg
   MetaNetX MNXR82301

3. riboflavin synthase (RBFSb), EC 2.5.1.9
   2 6,7-Dimethyl-8-(1-D-ribityl)lumazine -> 4-(1-D-Ribitylamino)-5-aminouracil + Riboflavin  (cytosol)
   Genes: 903895.3.3564_10.peg
   MetaNetX MNXR84099

4. Riboflavin Kinase (RBFK), EC 2.7.1.26
   ATP + Riboflavin -> ADP + FMN + H+  (cytosol)
   Genes: 903895.3.3325_17_19.peg
   KEGG R00549; MetaNetX MNXR103429

5. FMN Adenylyltransferase (FMNAT), EC 2.7.7.2
   ATP + FMN + H+ -> FAD + Diphosphate  (cytosol)
   Genes: 903895.3.3325_17_19.peg
   Rhea 17240; KEGG R00161; MetaNetX MNXR95501

6. FMN reductase (FMNRx), EC 1.5.1.29
   FMN + H+ + NADH -> Reduced FMN + NAD+  (cytosol)
   Genes: ACINBC5_RS19830
   MetaNetX MNXR69003

7. diaminohydroxyphosphoribosylaminopryrimidine deaminase (25drapp) (DHPPDA2), EC 3.5.4.26
   2,5-Diamino-6-(ribosylamino)-4-(3H)-pyrimidinone 5-phosphate + H2O + H+ -> 5-Amino-6-(5-phosphoribosylamino)uracil + Ammonium  (cytosol)
   Genes: 903895.3.3562_2_5.peg

8. 5-amino-6-(5-phosphoribosylamino)uracil reductase (APRAUR), EC 1.1.1.193
   5-Amino-6-(5-phosphoribosylamino)uracil + H+ + NADPH -> 5-Amino-6-(5-phosphoribitylamino)uracil + NADP+  (cytosol)
   Genes: 903895.3.3562_2_5.peg
   MetaNetX MNXR745

9. pyrimidine phosphatase (PMDPHT), EC 3.1.3.-
   5-Amino-6-(5-phosphoribitylamino)uracil + H2O -> 4-(1-D-Ribitylamino)-5-aminouracil + phosphate  (cytosol)
   MetaNetX MNXR4352

10. GTP cyclohydrolase II (GTPCII), EC 3.5.4.25
   GTP + 3 H2O -> 2,5-Diamino-6-hydroxy-4-(5-phosphoribosylamino)-pyrimidine + Formate + 2 H+ + Diphosphate  (cytosol)
   Genes: 903895.3."2882.peg or 903895.3.3182_6".peg
   MetaNetX MNXR2835

11. diaminohydroxyphosphoribosylaminopyrimidine deaminase (DHPPDA), EC 3.5.4.26
   2,5-Diamino-6-hydroxy-4-(5-phosphoribosylamino)-pyrimidine + H2O + H+ -> 5-Amino-6-(5-phosphoribosylamino)uracil + Ammonium  (cytosol)
   Genes: ACINBC5_RS22020 and ACINBC5_RS22020
   MetaNetX MNXR82287

12. GTP diphosphokinase (GTPDPK), EC 2.7.6.5
   ATP + GTP -> AMP + Guanosine 3-diphosphate 5-triphosphate + H+  (cytosol)
   Genes: ACINBC5_RS05505 or ACINBC5_RS19110
   MetaNetX MNXR69192

13. 5-Nucleotidase (dTMP) (NTD5_a), EC 3.1.3.35, 3.1.3.5, 3.1.3.89
   H2O + NMN -> phosphate + N-Ribosylnicotinamide  (cytosol)
   Genes: ACINBC5_RS11615
   MetaNetX MNXR15016

Genes: 903895.3.3562_2_5.peg, 903895.3."303_6.peg, 903895.3.3182_6".peg, ACINBC5_RS22020, 903895.3.3325_17_19.peg, ACINBC5_RS19830, 903895.3."2882.peg, ACINBC5_RS05505, ACINBC5_RS19110, ACINBC5_RS11615, 903895.3.3183_8.peg, 903895.3.3564_10.peg